Fatty Acid Degradation in Ligilactobacillus salivarius
Subsystem of 1624.699 (emmamglass/ProbioticsAndWomensHealth), a genome-scale metabolic model of Ligilactobacillus salivarius. It holds 3 reactions and 4 genes.
The model file names no subsystems; reactions are grouped by the subsystem or pathway that their identifiers have in BiGG, VMH, KEGG or MetaCyc, so a group may be only a fragment of its pathway.
The model names genes by KEGG entries, such as efl:EF62_0496. These are probably homologs, not this organism's own genes.

- 1-Alcohol + NAD <=> RCHO + NADH + H+ in the cytosol. primary_alcohol:NAD+ oxidoreductase (EC 1.1.1.1, 1.1.1.71), encoded by efl:EF62_0496 or lsl:LSL_1901 or lzh:D1B17_04335.
- Crotonyl-CoA + H2O <=> (S)-3-Hydroxybutyryl-CoA in the cytosol. Probable Enoyl-Coa Hydratase/Isomerase (EC 4.2.1.-, 4.2.1.17, 4.2.1.55), encoded by dex:HWD60_13890.
- 2 Acetyl-CoA <=> Acetoacetyl-CoA + CoA in the cytosol. Acetyl-CoA:acetyl-CoA C-acetyltransferase (EC 2.3.1.9), no gene assigned.